Reactions with no subsystem in Limosilactobacillus mucosae
Subsystem of Limosilactobacillus_mucosae_MAG_02_testmultiplegenomes (TheMEMOLab/SalmonMicrobialGenomeAtlas_SMGA), a genome-scale metabolic model of Limosilactobacillus mucosae. It holds 5 reactions and 13 genes.

reaction | equation | compartment | EC | gene rule | PMID
ATPS4r: ATP synthase (four protons for one ATP) | ADP [cytosol] + 4 H+ [extracellular space] + phosphate [cytosol] <-> ATP [cytosol] + H2O [cytosol] + 3 H+ [cytosol] | several | 3.6.3.14 | (Limosilactobacillus_mucosae_MAG_02__testmultiplegenomes.RAST.CDS.181 or Limosilactobacillus_mucosae_MAG_02__testmultiplegenomes.RAST.CDS.800) or Limosilactobacillus_mucosae_MAG_02__testmultiplegenomes.RAST.CDS.801 or (Limosilactobacillus_mucosae_MAG_02__testmultiplegenomes.RAST.CDS.797 and Limosilactobacillus_mucosae_MAG_02__testmultiplegenomes.RAST.CDS.795 and (Limosilactobacillus_mucosae_MAG_02__testmultiplegenomes.RAST.CDS.179 or Limosilactobacillus_mucosae_MAG_02__testmultiplegenomes.RAST.CDS.798) and Limosilactobacillus_mucosae_MAG_02__testmultiplegenomes.RAST.CDS.796 and (Limosilactobacillus_mucosae_MAG_02__testmultiplegenomes.RAST.CDS.799 or Limosilactobacillus_mucosae_MAG_02__testmultiplegenomes.RAST.CDS.180)) or Limosilactobacillus_mucosae_MAG_02__testmultiplegenomes.RAST.CDS.802 | -
FE2DH: Fe2 NAD oxidoreductase | 2 Fe2+ + H+ + NAD+ <-> 2 Fe3+ + NADH | cytosol | - | - | -
bio1 | 0.00280616 10-Formyltetrahydrofolate + 0.00280616 2-Demethylmenaquinone 8 + 0.00280616 5-Methyltetrahydrofolate + 0.00280616 acyl carrier protein + 0.0250106 Peptidoglycan polymer (n subunits) + 0.00280616 Adenosylcobalamin + 0.427934 L-alanine + 0.00280616 S-Adenosyl-L-methionine + 0.246697 L-arginine + 0.200831 L-asparagine + 0.200831 L-aspartate + 40.1102 ATP + 0.00280616 Biotin + 0.00280616 calcium(2+) + 0.00280616 Chloride + 0.0311453 cardiolipin (tetraoctadecanoyl, n-C18:0) + 0.00280616 CoA + 0.00280616 Co2+ + 0.0250106 core oligosaccharide lipid A + 0.0841036 CTP + 0.00280616 Cu2+ + 0.0761465 L-cysteine + 0.0168542 dATP + 0.015188 dCTP + 0.015188 dGTP + DNA replication + 0.0168542 dTTP + 0.00280616 FAD + 0.00280616 Fe2+ + 0.00280616 Fe3+ + 0.00280616 FMN + 0.219088 L-glutamine + 0.219088 L-glutamate + 0.50987 Glycine + 0.00280616 Reduced glutathione + 0.135407 GTP + 35.5403 H2O + 0.0792636 L-histidine + 0.241799 L-isoleucine + 0.00280616 potassium + 0.375389 L-leucine + 0.285438 L-lysine + 0.127801 L-methionine + 0.00280616 magnesium + 0.00280616 Mn2+ + 0.00280616 Menaquinone 8 + 0.00280616 NAD+ + 0.00280616 NADP+ + 0.0311453 phosphatidylethanolamine (dioctadecanoyl, n-C18:0) + 0.0311453 Phosphatidylglycerol (dioctadecanoyl, n-C18:0) + 0.154519 L-phenylalanine + 0.00280616 Protoheme + 0.184355 L-proline + Protein biosynthesis + 0.00280616 Putrescine + 0.00280616 Pyridoxal 5-phosphate + 0.00280616 Ubiquinone-8 + 0.00280616 Riboflavin + RNA transcription + 0.179456 L-serine + 0.00280616 Siroheme + 0.00280616 sulfate + 0.00280616 Spermidine + 0.00280616 5,6,7,8-Tetrahydrofolate + 0.00280616 Thiamine diphosphate + 0.211073 L-threonine + 0.0472019 L-tryptophan + 0.120677 L-tyrosine + 0.00280616 UDP-N-acetyl-alpha-D-glucosamine(2-) + 0.0250106 Undecaprenyl diphosphate + 0.0908319 UTP + 0.352233 L-valine + 0.00280616 Zinc -> 0.0250106 Peptidoglycan polymer (n-1 subunits) + 40 ADP + 0.00280616 apoprotein + Produced biomass + 0.00280616 Cobinamide + 0.00280616 5,6-Dimethylbenzimidazole + 40 H+ + 39.9972 phosphate + 0.484602 Diphosphate | cytosol | - | - | -
PPK2: polyphosphate kinase | ATP + Diphosphate -> ADP + triphosphate(5-) | cytosol | - | Limosilactobacillus_mucosae_MAG_02__testmultiplegenomes.RAST.CDS.1183 or Limosilactobacillus_mucosae_MAG_02__testmultiplegenomes.RAST.CDS.721 | -
PPKr: polyphosphate kinase | ATP + phosphate <-> ADP + Diphosphate | cytosol | - | Limosilactobacillus_mucosae_MAG_02__testmultiplegenomes.RAST.CDS.721 or Limosilactobacillus_mucosae_MAG_02__testmultiplegenomes.RAST.CDS.1183 | -